One subsystem of Pan_Lac_Representatives-Multi (Chrats-Melkonian/mi_cheese), a genome-scale metabolic model of an organism or community that the file does not name: 20 reactions and 12 genes.

1. 1 4 alpha glucan branching enzyme
   1 4 alpha D Glucosyl n C6H12O6 [C_c] => Glycogen [cytosol]
   Genes: OG1921_CHCC4421_04507
   MetaNetX MNXR100054

2. D Fructose 1 phosphate D glyceraldehyde 3 phosphate lyase, EC 4.1.2.13
   D-Fructose 1-phosphate [C_c] <=> Dihydroxyacetone phosphate [cytosol] + D-Glyceraldehyde [cytosol]
   Genes: OG266_CHCC6086_02003 or unknown gene
   Rhea 30851, 30852; KEGG R02568; MetaNetX MNXR99460

3. Fructose-bisphosphate aldolase, EC 4.1.2.13
   D-Fructose 1,6-bisphosphate [C_c] <=> Glyceraldehyde 3-phosphate [cytosol] + Dihydroxyacetone phosphate [cytosol]
   Genes: OG266_CHCC6086_02003 or unknown gene
   Rhea 14729, 14730; KEGG R01068; MetaNetX MNXR99459

4. Alcohol dehydrogenase  glycerol  NADP, EC 1.1.1.2, 1.1.1.21, 1.1.1.372, 1.1.1.72
   Nicotinamide adenine dinucleotide phosphate - reduced [cytosol] + H+ [C_c] + D-Glyceraldehyde [cytosol] <=> Glycerol [C_c] + Nicotinamide adenine dinucleotide phosphate [cytosol]
   Genes: OG5749_CHCC3053_02495 or unknown gene
   Rhea 23592, 23593; KEGG R01041; MetaNetX MNXR95711

5. Alcohol dehydrogenase  L glyceraldehyde to glycerol  NADP, EC 1.1.1.372
   L Glyceraldehyde [C_c] + H+ [C_c] + Nicotinamide adenine dinucleotide phosphate - reduced [cytosol] <=> Glycerol [C_c] + Nicotinamide adenine dinucleotide phosphate [cytosol]
   Genes: OG5749_CHCC3053_02495 or unknown gene
   Rhea 38111, 38112; KEGG R10563; MetaNetX MNXR95710

6. UDPglucose 4-epimerase, EC 5.1.3.2
   UDPglucose [C_c] <=> UDPgalactose [cytosol]
   Genes: OG5582_CHCC6086_00914
   Rhea 22168, 22169; KEGG R00291; MetaNetX MNXR105057

7. Sucrose hydrolyzing enzyme, EC 3.2.1.10, 3.2.1.20, 3.2.1.26, 3.2.1.48
   H2O + Sucrose => D-Glucose + D-Fructose  (C_c)
   Genes: OG1554_CHCC4421_00070
   KEGG R00801, R06087; MetaNetX MNXR104638

8. Glucose 1 dehydrogenase  NAD, EC 1.1.1.118, 1.1.1.121
   D-Glucose [C_c] + Nicotinamide adenine dinucleotide [cytosol] => H+ [C_c] + Nicotinamide adenine dinucleotide - reduced [cytosol] + D Glucono 1 5 lactone [C_c]
   Genes: OG6038_CHCC3053_04708
   MetaNetX MNXR99836

9. Maltodextrin glucosidase  dextrin
   2 H2O + Dextrin => 2 D-Glucose  (C_c)
   Genes: OG1273_CHCC10675_01368
   MetaNetX MNXR101624

10. UDP N acetylglucosamine 4 epimerase, EC 5.1.3.2, 5.1.3.7
   UDP-N-acetyl-D-glucosamine => UDP N acetyl D galactosamine  (C_c)
   Genes: OG3418_NP_266367.1 or OG5582_CHCC6086_00914
   MetaNetX MNXR105026

11. Arabinose reductase, EC 1.1.1.2, 1.1.1.21
   Nicotinamide adenine dinucleotide phosphate - reduced [cytosol] + H+ [C_c] + L-Arabinose [cytosol] <=> L Arabinitol [C_c] + Nicotinamide adenine dinucleotide phosphate [cytosol]
   Genes: unknown gene or OG1136_CHCC3053_03810
   MetaNetX MNXR95911

12. Maltodextrin glucosidase  isomaltose, EC 3.2.1.10
   H2O + Isomaltose => 2 D-Glucose  (C_c)
   Genes: OG1273_CHCC10675_01368
   MetaNetX MNXR101625

13. Alcohol dehydrogenase (ethanol, NADP), EC 1.1.1.2, 1.1.1.71
   Ethanol [cytosol] + Nicotinamide adenine dinucleotide phosphate [cytosol] <=> Nicotinamide adenine dinucleotide phosphate - reduced [cytosol] + H+ [C_c] + Acetaldehyde [cytosol]
   Genes: unknown gene or OG1405_CHCC11806_02340
   KEGG R00746; MetaNetX MNXR95726

14. Maltodextrin glucosidase (maltoheptaose), EC 3.2.1.20
   H2O [C_c] + Maltoheptaose [cytosol] => D-Glucose [C_c] + Maltohexaose [cytosol]
   Genes: OG1273_CHCC10675_01368
   MetaNetX MNXR101623

15. Maltodextrin glucosidase (maltohexaose), EC 3.2.1.20
   H2O [C_c] + Maltohexaose [cytosol] => D-Glucose [C_c] + Maltopentaose [cytosol]
   Genes: OG1273_CHCC10675_01368
   MetaNetX MNXR101622

16. Maltodextrin glucosidase (maltopentaose), EC 3.2.1.20, 3.2.1.74
   H2O [C_c] + Maltopentaose [cytosol] => D-Glucose [C_c] + Maltotetraose [C_c]
   Genes: OG1509_CHCC4433_00804

17. Maltodextrin glucosidase (maltotetraose)
   H2O + Maltotetraose => D-Glucose + Maltotriose  (C_c)
   Genes: OG1509_CHCC4433_00804

18. Maltodextrin glucosidase (maltotriose), EC 3.2.1.20
   H2O [C_c] + Maltotriose [C_c] => Maltose [cytosol] + D-Glucose [C_c]
   Genes: OG1273_CHCC10675_01368
   MetaNetX MNXR101619

19. Alpha glucosidase, EC 3.2.1.20
   H2O [C_c] + Maltose [cytosol] => 2 D-Glucose [C_c]
   Genes: OG1554_CHCC4421_00070
   KEGG R00028; MetaNetX MNXR101350

20. Inositol catabolic reactions  lumped
   2-Inosose [C_c] + ATP [C_c] => Malonate semialdehyde [C_c] + ADP [C_c] + 2 H+ [C_c] + Dihydroxyacetone phosphate [cytosol]
   Genes: OG2362_NP_267783.1 and unknown gene
   MetaNetX MNXR100843

Genes: OG1921_CHCC4421_04507, OG266_CHCC6086_02003, OG6038_CHCC3053_04708, OG5749_CHCC3053_02495, OG5582_CHCC6086_00914, OG1554_CHCC4421_00070, OG1273_CHCC10675_01368, OG3418_NP_266367.1, OG1136_CHCC3053_03810, OG1405_CHCC11806_02340, OG1509_CHCC4433_00804, OG2362_NP_267783.1

Subsystem: Carbohydrates and related molecules